# Exopolysaccharide biosynthesis - Bacillus sp. ABP14
KEGG pathway baap00543
Organism: Bacillus sp. ABP14 (Prokaryotes > Bacteria > Bacilli > Bacillus)
Projected from a reference pathway through KEGG orthologs, so not all of it need apply to this organism.
Only part of this genome's gene assignments is listed here.
Class: Metabolism > Glycan biosynthesis and metabolism

Extracellular polysaccharides or exopolysaccharides (EPS) are diverse macromolecules synthesized by microorganisms and secreted into the surrounding environment. Major parts of biofilms for bacterial communities are formed by exopolysaccharides, such as colonic acid, alginate, Psl polysaccharide, poly-N-acetyl-glucosamine and vibrio polysaccharide. Other examples of EPSs include amylovoran and stewartan in plant-pathogenic bacteria, as well as industrially used xanthan.

## Genes
- BGI23_04645: alginate O-acetyltransferase [K19294]
